One subsystem of YL44 (AGStecher/OMM12-Resource), a genome-scale metabolic model of Akkermansia muciniphila: 18 reactions and 4 genes.

- H2O + L-Cystine <-> Pyruvate + NH3 + Thiocysteine in the cytosol. L-Cystine L-Cysteine-lyase (deaminating) (EC 4.4.1.13, 4.4.1.6, 4.4.1.8), encoded by QQR34081_1 or QQR34384_1.
- Selenocysteine + O-Acetylhomoserine <-> H+ + Acetate + Selenocystathionine in the cytosol. O-Acetylhomoserine succinate-lyase (adding cysteine) (EC 2.5.1.48), encoded by QQR34081_1.
- O-Acetyl-L-homoserine + L-Cysteine <-> H+ + Acetate + Cystathionine in the cytosol. O-Acetyl-L-homoserine succinate-lyase (adding cysteine) (EC 2.5.1.48), encoded by QQR34081_1.
- H2O + Cystathionine -> Pyruvate + NH3 + Homocysteine in the cytosol. Cystathionine L-homocysteine-lyase (deaminating) (EC 4.4.1.13, 4.4.1.6, 4.4.1.8), encoded by QQR34081_1 or QQR34384_1.
- Homocysteine + 5-Methyltetrahydropteroyltri-L-glutamate -> L-Methionine + Tetrahydropteroyltri-L-glutamate in the cytosol. 5-Methyltetrahydropteroyltri-L-glutamate:L-homocysteine S-methyltransferase (EC 2.1.1.14), encoded by QQR32709_1.
- 5-Methyltetrahydropteroyltri-L-glutamate + Selenohomocysteine <-> Tetrahydropteroyltri-L-glutamate + Selenomethionine in the cytosol. 5-methyltetrahydropteroyltri-L-glutamate:L-selenohomocysteine Se-methyltransferase (EC 2.1.1.14), encoded by QQR32709_1 or QQR34041_1.
- H2S + O-Succinyl-L-homoserine <-> Succinate + Homocysteine in the cytosol. O4-succinyl-L-homoserine:hydrogen sulfide S-(3-amino-3-carboxypropyl)transferase (EC 2.5.1.48), encoded by QQR34081_1.
- H+ + Succinate + Cystathionine <-> L-Cysteine + O-Succinyl-L-homoserine in the cytosol. O-Succinyl-L-homoserine succinate-lyase (adding cysteine) (EC 2.5.1.48), encoded by QQR34081_1.
- H2O + L-Cysteine -> H+ + Pyruvate + NH3 + H2S in the cytosol. L-Cysteine hydrogen-sulfide-lyase (deaminating; pyruvate-forming) (EC 4.4.1.13, 4.4.1.6, 4.4.1.8), encoded by QQR34081_1 or QQR34384_1.
- L-Cysteine + O-Succinyl-L-homoserine <-> H+ + Succinate + (2R)-2-azaniumyl-4-{[(2R)-2-azaniumyl-2-carboxylatoethyl]sulfanyl}butanoate in the cytosol. O-Succinyl-L-homoserine succinate-lyase (adding cysteine) (EC 2.5.1.48), encoded by QQR34081_1.
- Selenocysteine + O-Succinylhomoserine <-> H+ + Succinate + Selenocystathionine in the cytosol. O4-succinyl-L-homoserine:L-selenocysteine Se-(3-amino-3-carboxypropyl)transferase (EC 2.5.1.48), encoded by QQR34081_1.
- H2O + Selenocystathionine -> Pyruvate + NH3 + Selenohomocysteine in the cytosol. Selenocystathionine L-homocysteine-lyase (deaminating) (EC 4.4.1.13, 4.4.1.6, 4.4.1.8), encoded by QQR34081_1 or QQR34384_1.
- Selenocysteine + O-Phosphorylhomoserine <-> Phosphate + H+ + Selenocystathionine in the cytosol. O-phosphorylhomoserine:selenocysteine Se-(3-amino-3-carboxypropyl)transferase (EC 2.5.1.48), encoded by QQR34081_1.
- H2O + (2R)-2-azaniumyl-4-{[(2R)-2-azaniumyl-2-carboxylatoethyl]sulfanyl}butanoate -> Pyruvate + NH3 + Homocysteine in the cytosol. L-cystathionine L-homocysteine-lyase (deaminating; pyruvate-forming) (EC 4.4.1.13, 4.4.1.6, 4.4.1.8), encoded by QQR34081_1 or QQR34384_1.
- MTTL + O-Succinyl-L-homoserine -> H+ + L-Methionine + Succinate in the cytosol. O-succinylhomoserine lyase (methanethiol) (EC 2.5.1.48), encoded by QQR34081_1.
- H2O + H+ + S-Alkyl-L-cysteine -> Pyruvate + NH3 + Alkyl thiol in the cytosol. S-Alkyl-L-cysteine alkylthiol-lyase (deaminating) (EC 4.4.1.13, 4.4.1.6, 4.4.1.8), encoded by QQR34081_1 or QQR34384_1.
- H2O + H+ + S-Aryl-L-cysteine -> Pyruvate + NH3 + RSH in the cytosol. RS-CH2-CH(NH3+)COO- thiol-lyase (deaminating) (EC 4.4.1.13, 4.4.1.6, 4.4.1.8), encoded by QQR34081_1 or QQR34384_1.
- Selenocysteine + O-Phospho-L-homoserine -> Phosphate + Selenocystathionine in the cytosol. O-phosphorylhomoserine:selenocysteine Se-(3-amino-3-carboxypropyl)transferase (EC 2.5.1.48), encoded by QQR34081_1.

Genes: QQR34081_1, QQR34384_1, QQR32709_1, QQR34041_1

Subsystem: L-methionine biosynthesis II (plants)